# De Novo Triacylglycerol Biosynthesis TG(22:5(7Z,10Z,13Z,16Z,19Z)/14:1(9Z)/22:6(4Z,7Z,10Z,13Z,16Z,19Z)) (SMP0026096, PW026971)

Organism: Homo sapiens
Category: Metabolic

## Summary
A triglyceride (TG, triacylglycerol, TAG, or triacylglyceride) is an ester derived from glycerol and three fatty acids. Triglycerides are the main constituents of body fat in humans and other animals, as well as vegetable fat. They are also present in the blood to enable the bidirectional transference of adipose fat and blood glucose from the liver, and are a major component of human skin oils. (Wikipedia) De novo biosynthesis of triglycerides is also known as the phosphatidic acid pathway, and it is mainly associated with the liver and adipose tissue. All membrane-localized enzymes are coloured dark green in the image. First, dihydroxyacetone phosphate (or glycerone phosphate) from glycolysis is used by the cytosolic enzyme glycerol-3-phosphate dehydrogenase [NAD(+)] to synthesize sn-glycerol 3-phosphate. Second, the mitochondrial outer membrane enzyme glycerol-3-phosphate acyltransferase esterifies an acyl-group to the sn-1 position of sn-glycerol 3-phosphate to form 1-acyl-sn-glycerol 3-phosphate (lysophosphatidic acid or LPA). The next three steps are localized to the endoplasmic reticulum membrane. The enzyme 1-acyl-sn-glycerol-3-phosphate acyltransferase converts LPA into phosphatidic acid (1,2-diacyl-sn-glycerol 3-phosphate) by esterifying an acyl-group to the sn-2 position of the glycerol backbone. Next, magnesium-dependent phosphatidate phosphatase catalyzes the conversion of phosphatidic acid into diacylglycerol. Last, the enzyme diacylglycerol O-acyltransferase synthesizes triacylglycerol from diacylglycerol and a fatty acyl-CoA.

## Reactions and transport
1. NADH + Dihydroxyacetone phosphate + Hydrogen Ion => NAD + Glycerol 3-phosphate; catalyst: Glycerol-3-phosphate dehydrogenase [NAD(+)], cytoplasmic (GPD1)
2. Clupanodonoyl-CoA + Glycerol 3-phosphate => Coenzyme A + LPA(22:5(7Z,10Z,13Z,16Z,19Z)/0:0); catalyst: Glycerol-3-phosphate acyltransferase 1, mitochondrial (GPAM)
3. LPA(22:5(7Z,10Z,13Z,16Z,19Z)/0:0) + Myristoleoyl-CoA => Coenzyme A + PA(22:5(7Z,10Z,13Z,16Z,19Z)/14:1(9Z)); catalyst: 1-acyl-sn-glycerol-3-phosphate acyltransferase alpha (AGPAT1)
4. Water + PA(22:5(7Z,10Z,13Z,16Z,19Z)/14:1(9Z)) => DG(22:5(7Z,10Z,13Z,16Z,19Z)/14:1(9Z)/0:0) + Phosphate; catalyst: Phosphatidate phosphatase LPIN1 (LPIN1)
5. Docosahexaenoyl-CoA + DG(22:5(7Z,10Z,13Z,16Z,19Z)/14:1(9Z)/0:0) => Coenzyme A + TG(22:5(7Z,10Z,13Z,16Z,19Z)/14:1(9Z)/22:6(4Z,7Z,10Z,13Z,16Z,19Z)); catalyst: Diacylglycerol O-acyltransferase 1 (DGAT1)

## Linked pathways
Glycolysis via Dihydroxyacetone phosphate

## Proteins
Glycerol-3-phosphate acyltransferase 1, mitochondrial (GPAM, Q9HCL2); Glycerol-3-phosphate dehydrogenase [NAD(+)], cytoplasmic (GPD1, P21695); 1-acyl-sn-glycerol-3-phosphate acyltransferase alpha (AGPAT1, Q99943); Diacylglycerol O-acyltransferase 1 (DGAT1, O75907); Phosphatidate phosphatase LPIN1 (LPIN1, Q14693)

## Metabolites
Clupanodonoyl-CoA; Coenzyme A; DG(22:5(7Z,10Z,13Z,16Z,19Z)/14:1(9Z)/0:0); Dihydroxyacetone phosphate; Docosahexaenoyl-CoA; Glycerol 3-phosphate; Hydrogen Ion; LPA(22:5(7Z,10Z,13Z,16Z,19Z)/0:0); Myristoleoyl-CoA; NAD; NADH; PA(22:5(7Z,10Z,13Z,16Z,19Z)/14:1(9Z)); Phosphate; TG(22:5(7Z,10Z,13Z,16Z,19Z)/14:1(9Z)/22:6(4Z,7Z,10Z,13Z,16Z,19Z)); Water

## References
PMID 18238778, PMID 21873652, PMID 16214399, PMID 8944226, PMID 24549054, PMID 7772607, PMID 14702039, PMID 17974005